Chlorocyclohexane and chlorobenzene degradation - Acinetobacter sp. NCu2D-2
KEGG pathway aciu00361
Organism: Acinetobacter sp. NCu2D-2 (Prokaryotes > Bacteria > other Gammaproteobacteria > Acinetobacter)
Projected from a reference pathway through KEGG orthologs, so not all of it need apply to this organism.
Class: Metabolism > Xenobiotics biodegradation and metabolism

[Reactions]
Benzene => Phenol. Benzene + Oxygen + NADH + H+ <=> Phenol + NAD+ + H2O (R10042, EC 1.14.13.244). Catalysed by phenol/toluene 2-monooxygenase (NADH) P4/A4: A3K93_13810.
Phenol => Catechol. Phenol + Oxygen + NADH + H+ <=> Catechol + NAD+ + H2O (R10043, EC 1.14.13.244). Catalysed by phenol/toluene 2-monooxygenase (NADH) P4/A4: A3K93_13810.
2,4-Dichlorophenol => 3,5-Dichlorocatechol. 2,4-Dichlorophenol + Oxygen + NADPH + H+ <=> 3,5-Dichlorocatechol + NADP+ + H2O (R03997, EC 1.14.13.20). Catalysed by 2,4-dichlorophenol 6-monooxygenase: A3K93_08085.
4-Chlorophenol => 4-Chlorocatechol. 4-Chlorophenol + Oxygen + NADPH + H+ <=> 4-Chlorocatechol + NADP+ + H2O (R05441, EC 1.14.13.20). Catalysed by 2,4-dichlorophenol 6-monooxygenase: A3K93_08085.
4-Chlorocatechol => 3-Chloro-cis,cis-muconate. 4-Chlorocatechol + Oxygen <=> 3-Chloro-cis,cis-muconate (R04258, EC 1.13.11.1). Catalysed by catechol 1,2-dioxygenase: A3K93_14170.
3-Chloro-cis,cis-muconate => Protoanemonin. 3-Chloro-cis,cis-muconate <=> Protoanemonin + Hydrochloric acid + CO2 (R05390, EC 5.5.1.1). Catalysed by muconate cycloisomerase: A3K93_14180.
Tetrachlorocatechol => Tetrachloro-cis,cis-muconate. Tetrachlorocatechol + Oxygen <=> Tetrachloro-cis,cis-muconate (R09134, EC 1.13.11.1). Catalysed by catechol 1,2-dioxygenase: A3K93_14170.
